One subsystem of Bacteroides sp. D1 (cgj-tang/MAMBO_MCMC_run), a genome-scale metabolic model of Bacteroides sp. D1: 38 reactions and 35 genes.
The model file names no subsystems; reactions are grouped by the subsystem or pathway that their identifiers have in BiGG, VMH, KEGG or MetaCyc, so a group may be only a fragment of its pathway.

1. Adenosylcobalamin transport via ABC system
   Adenosylcobalamin [extracellular] + ATP [cytosol] + Water [cytosol] → Adenosylcobalamin [cytosol] + ADP [cytosol] + proton [cytosol] + hydrogenphosphate [cytosol]
   Genes: 0000000.0.peg.2520

2. arsenobetaine transport in via ABC system
   Arsenobetaine [extracellular] + ATP [cytosol] + Water [cytosol] → ADP [cytosol] + Arsenobetaine [cytosol] + proton [cytosol] + hydrogenphosphate [cytosol]
   Genes: 0000000.0.peg.3619 and 0000000.0.peg.3620 and 0000000.0.peg.3621

3. L-asparagine reversible transport via proton symport
   L-asparagine [extracellular] + proton [extracellular] ⇌ L-asparagine [cytosol] + proton [cytosol]

4. Cob(II)alamin transport via ABC system
   ATP [cytosol] + Cob(II)alamin [extracellular] + Water [cytosol] → ADP [cytosol] + Cob(II)alamin [cytosol] + proton [cytosol] + hydrogenphosphate [cytosol]
   Genes: 0000000.0.peg.2520

5. cadmium transport out via ABC system, EC 3.6.3.3, 3.6.3.46
   ATP [cytosol] + Cadmium [cytosol] + Water [cytosol] → ADP [cytosol] + Cadmium [extracellular] + proton [cytosol] + hydrogenphosphate [cytosol]
   Genes: 0000000.0.peg.1165 or 0000000.0.peg.3543

6. cobalt transport in/out via permease (no H+)
   Co2+ [cytosol] ⇌ Co2+ [extracellular]
   Genes: 0000000.0.peg.4275

7. chromate transport out via proton antiport
   chromate [cytosol] + proton [extracellular] ⇌ chromate [extracellular] + proton [cytosol]
   Genes: (0000000.0.peg.3607 and 0000000.0.peg.3608) or (0000000.0.peg.684 and 0000000.0.peg.685)

8. Crotono-betaine ABC transport
   ATP [cytosol] + crotonobetaine [extracellular] + Water [cytosol] → ADP [cytosol] + crotonobetaine [cytosol] + proton [cytosol] + hydrogenphosphate [cytosol]
   Genes: 0000000.0.peg.3619 and 0000000.0.peg.3620 and 0000000.0.peg.3621

9. iron (II) transport via ABC system
   ATP [cytosol] + Fe2+ [extracellular] + Water [cytosol] → ADP [cytosol] + Fe2+ [cytosol] + proton [cytosol] + hydrogenphosphate [cytosol]
   Genes: 0000000.0.peg.4475

10. iron (III) transport via ABC system, EC 3.6.3.30
   ATP [cytosol] + Fe3+ [extracellular] + Water [cytosol] → ADP [cytosol] + Fe3+ [cytosol] + proton [cytosol] + hydrogenphosphate [cytosol]

11. iron (III) dicitrate transport via ABC system
   ATP [cytosol] + 2 Citrate [extracellular] + Fe3+ [extracellular] + Water [cytosol] → ADP [cytosol] + 2 Citrate [cytosol] + Fe3+ [cytosol] + proton [cytosol] + hydrogenphosphate [cytosol]
   Genes: 0000000.0.peg.3361

12. Galactitol transport via PEP:Pyr PTS
   galactitol [extracellular] + Phosphoenolpyruvate [cytosol] → Galactitol 1-phosphate [cytosol] + pyruvate [cytosol]
   Genes: 0000000.0.peg.3173

13. galacturonate transport in via proton symport
   D-Galacturonate [cytosol] + proton [cytosol] ⇌ D-Galacturonate [extracellular] + proton [extracellular]
   Genes: 0000000.0.peg.3175

14. gbbtn[c] ABC transport
   ATP [cytosol] + gamma-butyrobetaine [extracellular] + Water [cytosol] → ADP [cytosol] + gamma-butyrobetaine [cytosol] + proton [cytosol] + hydrogenphosphate [cytosol]
   Genes: 0000000.0.peg.3619 and 0000000.0.peg.3620 and 0000000.0.peg.3621

15. glucuronate transport in via proton symport
   D-glucuronate [extracellular] + proton [extracellular] ⇌ D-glucuronate [cytosol] + proton [cytosol]
   Genes: 0000000.0.peg.3175

16. Glycine betaine transport via ABC system
   ATP [cytosol] + glycine betaine [extracellular] + Water [cytosol] → ADP [cytosol] + glycine betaine [cytosol] + proton [cytosol] + hydrogenphosphate [cytosol]
   Genes: 0000000.0.peg.3619 and 0000000.0.peg.3620 and 0000000.0.peg.3621

17. hydrogen transport
   Hydrogen [cytosol] ⇌ Hydrogen [extracellular]

18. Heme transport via ABC system, EC 3.6.3.41
   ATP [cytosol] + Water [cytosol] + Protoheme [extracellular] → ADP [cytosol] + proton [cytosol] + Protoheme [cytosol] + hydrogenphosphate [cytosol]

19. inosine transport in via proton symport, reversible
   proton [extracellular] + Inosine [extracellular] ⇌ proton [cytosol] + Inosine [cytosol]
   Genes: 0000000.0.peg.1803

20. L-leucine reversible transport via proton symport
   proton [extracellular] + L-leucine [extracellular] ⇌ proton [cytosol] + L-leucine [cytosol]

21. L-lysine transport out via proton antiport reversible
   proton [extracellular] + L-lysinium(1+) [cytosol] ⇌ proton [cytosol] + L-lysinium(1+) [extracellular]
   Genes: 0000000.0.peg.3601

22. L-methionine S-oxide transport via ABC system
   ATP [cytosol] + Water [cytosol] + L-Methionine Sulfoxide [extracellular] → ADP [cytosol] + proton [cytosol] + L-Methionine Sulfoxide [cytosol] + hydrogenphosphate [cytosol]

23. manganese transport in via proton symport
   proton [extracellular] + Mn2+ [extracellular] → proton [cytosol] + Mn2+ [cytosol]
   Genes: 0000000.0.peg.2766

24. phosphate transport via ABC system, EC 3.6.3.27
   ATP [cytosol] + Water [cytosol] + hydrogenphosphate [extracellular] → ADP [cytosol] + proton [cytosol] + 2 hydrogenphosphate [cytosol]
   Genes: 0000000.0.peg.4571 and 0000000.0.peg.4572 and 0000000.0.peg.4573 and 0000000.0.peg.4574

25. Putrescine-ABC transport, EC 3.6.3.31
   ATP [cytosol] + Water [cytosol] + Putrescine [extracellular] → ADP [cytosol] + proton [cytosol] + hydrogenphosphate [cytosol] + Putrescine [cytosol]
   Genes: 0000000.0.peg.3811 and 0000000.0.peg.3812 and 0000000.0.peg.3813 and 0000000.0.peg.3814

26. L-serine reversible transport via proton symport
   proton [extracellular] + L-serine [extracellular] ⇌ proton [cytosol] + L-serine [cytosol]

27. sulfate transport in via proton symport
   proton [extracellular] + sulfate [extracellular] ⇌ proton [cytosol] + sulfate [cytosol]
   Genes: 0000000.0.peg.1515 or 0000000.0.peg.303

28. spermidine transport via ABC system, EC 3.6.3.31
   ATP [cytosol] + Water [cytosol] + Spermidine [extracellular] → ADP [cytosol] + proton [cytosol] + hydrogenphosphate [cytosol] + Spermidine [cytosol]
   Genes: 0000000.0.peg.3811 and 0000000.0.peg.3812 and 0000000.0.peg.3813 and 0000000.0.peg.3814

29. L-threonine reversible transport via proton symport
   proton [extracellular] + L-threonine [extracellular] ⇌ proton [cytosol] + L-threonine [cytosol]

30. uracil transport in via proton symport
   proton [extracellular] + uracil [extracellular] → proton [cytosol] + uracil [cytosol]
   Genes: 0000000.0.peg.2812

31. L-valine reversible transport via proton symport
   proton [extracellular] + L-valine [extracellular] ⇌ proton [cytosol] + L-valine [cytosol]

32. xanthine transport in via proton symport
   proton [extracellular] + Xanthine [extracellular] → proton [cytosol] + Xanthine [cytosol]
   Genes: 0000000.0.peg.1945

33. Copper transport via ABC system, EC 3.6.3.4
   ATP [cytosol] + Cu2+ [extracellular] + Water [cytosol] → ADP [cytosol] + Cu2+ [cytosol] + proton [cytosol] + hydrogenphosphate [cytosol]
   Genes: 0000000.0.peg.1165 or 0000000.0.peg.3543

34. Copper export via ATPase, EC 3.6.3, 3.6.3.4
   ATP [cytosol] + Cu2+ [cytosol] + Water [cytosol] → ADP [cytosol] + Cu2+ [extracellular] + proton [cytosol] + hydrogenphosphate [cytosol]
   Genes: 0000000.0.peg.1165 or 0000000.0.peg.3543

35. magnesium transport via ABC system, EC 3.6.3.2
   ATP [cytosol] + Water [cytosol] + magnesium [extracellular] → ADP [cytosol] + proton [cytosol] + magnesium [cytosol] + hydrogenphosphate [cytosol]

36. magnesium transport in/out via permease (no H+)
   magnesium [cytosol] ⇌ magnesium [extracellular]
   Genes: 0000000.0.peg.3081 or 0000000.0.peg.4275

37. Zinc transport out via antiport
   proton [extracellular] + potassium [extracellular] + Zinc [cytosol] ⇌ proton [cytosol] + potassium [cytosol] + Zinc [extracellular]
   Genes: 0000000.0.peg.3778

38. zinc transport via ABC system, EC 3.6.3.5
   ATP [cytosol] + Water [cytosol] + Zinc [extracellular] → ADP [cytosol] + proton [cytosol] + hydrogenphosphate [cytosol] + Zinc [cytosol]
   Genes: 0000000.0.peg.236 and 0000000.0.peg.237 and 0000000.0.peg.2656

Genes: 0000000.0.peg.2520, 0000000.0.peg.3619, 0000000.0.peg.3620, 0000000.0.peg.3621, 0000000.0.peg.1165, 0000000.0.peg.3543, 0000000.0.peg.4275, 0000000.0.peg.3607, 0000000.0.peg.3608, 0000000.0.peg.684, 0000000.0.peg.685, 0000000.0.peg.4475, 0000000.0.peg.3361, 0000000.0.peg.3173, 0000000.0.peg.3175, 0000000.0.peg.1803, 0000000.0.peg.3601, 0000000.0.peg.3081, 0000000.0.peg.2766, 0000000.0.peg.4571, 0000000.0.peg.4572, 0000000.0.peg.4573, 0000000.0.peg.4574, 0000000.0.peg.3811, 0000000.0.peg.3812, 0000000.0.peg.3813, 0000000.0.peg.3814, 0000000.0.peg.1515, 0000000.0.peg.303, 0000000.0.peg.2812, 0000000.0.peg.1945, 0000000.0.peg.3778, 0000000.0.peg.236, 0000000.0.peg.237, 0000000.0.peg.2656

Subsystem: Transport